One subsystem of iSFV_1184 (pascalaldo/bigg_models_data), a genome-scale metabolic model of an organism or community that the file does not name: 218 reactions and 173 genes (part 2 of 2).
The model file names no subsystems; reactions are grouped by the subsystem or pathway that their identifiers have in BiGG, VMH, KEGG or MetaCyc, so a group may be only a fragment of its pathway.

- Coproporphyrinogen III + 2 H+ + O2 -> 2 CO2 + 2 H2O + Protoporphyrinogen IX in the cytosol. coproporphyrinogen oxidase (O2 required) (EC 1.3.3.3), encoded by SFV_2488.
- 1.5 O2 + Protoporphyrinogen IX -> 3 H2O + Protoporphyrin in the cytosol. protoporphyrinogen oxidase (aerobic) (EC 1.3.3.4), encoded by SFV_3650.
- 3 Fumarate + Protoporphyrinogen IX -> Protoporphyrin + 3 Succinate in the cytosol. protoporphyrinogen oxidase (anaerobic) (EC 1.3.3.4), encoded by SFV_3650.
- 2 S-Adenosyl-L-methionine + Coproporphyrinogen III -> 2 CO2 + 2 5'-Deoxyadenosine + 2 L-Methionine + Protoporphyrinogen IX in the cytosol. Oxygen Independent coproporphyrinogen-III oxidase (EC 1.3.98.3, 1.3.99.22), encoded by SFV_3634.
- L-Glutamate + 2-Oxo-3-hydroxy-4-phosphobutanoate <-> 2-Oxoglutarate + O-Phospho-4-hydroxy-L-threonine in the cytosol. O-Phospho-4-hydroxy-L-threonine:2-oxoglutarate aminotransferase (EC 2.6.1.52), encoded by SFV_0907.
- 2-Oxoglutarate + H+ + Isochorismate -> 2-succinyl-5-enolpyruvyl-6-hydroxy-3-cyclohexene-1-carboxylate + CO2 in the cytosol. 2-succinyl-5-enolpyruvyl-6-hydroxy-3-cyclohexene-1-carboxylate synthase (EC 2.2.1.9), encoded by SFV_2335.
- 2-succinyl-5-enolpyruvyl-6-hydroxy-3-cyclohexene-1-carboxylate -> 2-Succinyl-6-hydroxy-2,4-cyclohexadiene-1-carboxylate + Pyruvate in the cytosol. 2-succinyl-6-hydroxy-2,4-cyclohexadiene 1-carboxylate synthase (EC 4.2.99.20), encoded by SFV_2334.
- 2-Succinyl-6-hydroxy-2,4-cyclohexadiene-1-carboxylate -> H2O + o-Succinylbenzoate in the cytosol. O-succinylbenzoate-CoA synthase (EC 4.2.1.113), encoded by SFV_2332.
- ATP + CoA + o-Succinylbenzoate -> AMP + Diphosphate + O-Succinylbenzoyl-CoA in the cytosol. o-succinylbenzoate-CoA ligase (EC 6.2.1.26), encoded by SFV_2331.
- H+ + O-Succinylbenzoyl-CoA -> 1,4-dihydroxy-2-napthoyl-CoA + H2O in the cytosol. 1,4-dihydroxy-2-napthoyl-CoA synthase, encoded by SFV_2333.
- 1,4-dihydroxy-2-napthoyl-CoA + H2O -> CoA + 1,4-Dihydroxy-2-naphthoate + H+ in the cytosol. 1,4-dihydroxy-2-napthoyl-CoA thioesterase, encoded by SFV_0600.
- O-Succinylbenzoyl-CoA -> CoA + 1,4-Dihydroxy-2-naphthoate in the cytosol. naphthoate synthase (EC 4.1.3.36), encoded by SFV_2333.
- H2O + O-Phospho-4-hydroxy-L-threonine -> 4-Hydroxy-L-threonine + Phosphate in the cytosol. 4-Hydroxy-L-threonine synthase (EC 4.2.3, 4.2.3.1), encoded by SFV_0003.
- 4-Hydroxy-L-threonine + ATP -> ADP + H+ + O-Phospho-4-hydroxy-L-threonine in the cytosol. 4-Hydroxy-L-threonine kinase (EC 2.7.1), encoded by SFV_0002.
- 5-amino-1-(5-phospho-D-ribosyl)imidazole + H2O + NAD+ -> 4-Amino-2-methyl-5-phosphomethylpyrimidine + 2 Formate + 3 H+ + NADH in the cytosol. 4-amino-2-methyl-5-phosphomethylpyrimidine synthetase, encoded by SFV_4066.
- 4-Amino-2-methyl-5-phosphomethylpyrimidine + ATP -> 2-Methyl-4-amino-5-hydroxymethylpyrimidine diphosphate + ADP in the cytosol. phosphomethylpyrimidine kinase (EC 2.7.4.7), encoded by SFV_2158.
- 2-Methyl-4-amino-5-hydroxymethylpyrimidine diphosphate + H2O -> 4-Amino-2-methyl-5-phosphomethylpyrimidine + H+ + Phosphate in the cytosol. 2-Methyl-4-amino-5-hydroxymethylpyrimidine diphosphatase, encoded by SFV_0420 or SFV_1169.
- L-Aspartate + H+ -> beta-Alanine + CO2 in the cytosol. aspartate 1-decarboxylase (EC 4.1.1.11, 4.1.1.15), encoded by SFV_0121.
- beta-Alanine + ATP + (R)-Pantoate -> AMP + H+ + (R)-Pantothenate + Diphosphate in the cytosol. pantothenate synthase (EC 6.3.2.1), encoded by SFV_0123.
- ATP + (R)-Pantothenate -> D-4'-Phosphopantothenate + ADP + H+ in the cytosol. pantothenate kinase (EC 2.7.1.33), encoded by SFV_4047.
- D-4'-Phosphopantothenate + CTP + L-Cysteine -> N-((R)-4-Phosphopantothenoyl)-L-cysteine + CMP + H+ + Diphosphate in the cytosol. phosphopantothenate-cysteine ligase (EC 6.3.2.5), encoded by SFV_3891.
- N-((R)-4-Phosphopantothenoyl)-L-cysteine + H+ -> CO2 + Pantetheine 4'-phosphate in the cytosol. phosphopantothenoylcysteine decarboxylase (EC 4.1.1.36), encoded by SFV_3891.
- ATP + H+ + Pantetheine 4'-phosphate -> Dephospho-CoA + Diphosphate in the cytosol. pantetheine-phosphate adenylyltransferase (EC 2.7.7.3), encoded by SFV_3895.
- ATP + Dephospho-CoA -> ADP + CoA + H+ in the cytosol. dephospho-CoA kinase (EC 2.7.1.24), encoded by SFV_0095.
- ATP + Dephospho-CoA -> 2'-(5''-triphosphoribosyl)-3'-dephospho-CoA + Adenine in the cytosol. triphosphoribosyl-dephospho-CoA synthase (EC 2.4.2.52), encoded by SFV_0566.
- d-biotin d-sulfoxide + H+ + NADH -> Biotin + H2O + NAD+ in the cytosol. Biotin sulfoxide reductase, encoded by SFV_3536.
- d-biotin d-sulfoxide + H+ + NADPH -> Biotin + H2O + NADP+ in the cytosol. Biotin sulfoxide reductase (EC 1.-.-.-), encoded by SFV_3536.
- ATP + Cobinamide + H+ <-> Adenosyl cobinamide + Inorganic triphosphate in the cytosol. Cobinamide adenyltransferase (EC 2.5.1.17), encoded by SFV_1282.
- Adenosyl cobinamide + ATP -> Adenosyl cobinamide phosphate + ADP + H+ in the cytosol. Adenosyl cobinamide kinase (EC 2.7.1.156), encoded by SFV_2065.
- Adenosyl cobinamide phosphate + GTP + H+ -> Adenosine-GDP-cobinamide + Diphosphate in the cytosol. Adenosyl cobinamide phosphate guanyltransferase (EC 2.7.7.62), encoded by SFV_2065.
- Adenosine-GDP-cobinamide + N1-(alpha-D-ribosyl)-5,6-dimethylbenzimidazole -> Adenosylcobalamin + GMP + H+ in the cytosol. Adenosylcobalamin 5'-phosphate synthase (EC 2.7.8.26), encoded by SFV_2064.
- ATP + Cob(I)alamin + H+ <-> Adenosylcobalamin + Inorganic triphosphate in the cytosol. cob(I)alamin adenosyltransferase (EC 2.5.1.17), encoded by SFV_1282.
- N1-(5-Phospho-alpha-D-ribosyl)-5,6-dimethylbenzimidazole + Adenosine-GDP-cobinamide -> Adenosylcobalamin-phosphate + GMP + H+ in the cytosol. Adenosylcobalamin phosphate synthase, encoded by SFV_2064.
- Adenosylcobalamin-phosphate [cytosol] + H2O [periplasm] -> Adenosylcobalamin [cytosol] + Phosphate [periplasm]. Adenosylcobalamin phosphate phosphatase, encoded by SFV_0688.
- chorismate -> 4-Hydroxybenzoate + Pyruvate in the cytosol. Chorismate pyruvate lyase (EC 4.1.3.40), encoded by SFV_4174.
- GTP + H2O -> cyclic pyranopterin monophosphate + Diphosphate in the cytosol. cyclic pyranopterin monophosphate synthase (EC 4.1.99.18), encoded by SFV_0764 and SFV_0766.
- D-Ribulose 5-phosphate -> 3,4-dihydroxy-2-butanone 4-phosphate + Formate + H+ in the cytosol. 3,4-Dihydroxy-2-butanone-4-phosphate synthase (EC 4.1.99.12), encoded by SFV_3085.
- 4-(1-D-Ribitylamino)-5-aminouracil + 3,4-dihydroxy-2-butanone 4-phosphate -> 6,7-Dimethyl-8-(1-D-ribityl)lumazine + 2 H2O + Phosphate in the cytosol. riboflavin synthase (EC 2.5.1.78, 2.5.1.9), encoded by SFV_1684.
- 2 6,7-Dimethyl-8-(1-D-ribityl)lumazine -> 4-(1-D-Ribitylamino)-5-aminouracil + Riboflavin in the cytosol. riboflavin synthase (EC 2.5.1.9), encoded by SFV_0380.
- H+ + NADPH + Riboflavin -> NADP+ + Reduced riboflavin in the cytosol. flavin reductase (EC 1.5.1.30, 1.5.1.41), encoded by SFV_3656 or (SFV_2742 and SFV_2741).
- H+ + NADH + Riboflavin -> NAD+ + Reduced riboflavin in the cytosol. flavin reductase (NAD) (EC 1.5.1.36, 1.5.1.41), encoded by SFV_3656.
- ATP + Riboflavin -> ADP + FMN + H+ in the cytosol. riboflavin kinase (EC 2.7.1.26), encoded by SFV_0019.
- ATP + FMN + H+ -> FAD + Diphosphate in the cytosol. FMN adenylyltransferase (EC 2.7.7.2), encoded by SFV_0019.
- FMN + H+ + NADH -> Reduced FMN + NAD+ in the cytosol. FMN reductase (EC 1.5.1.-, 1.5.1.36, 1.5.1.39), encoded by SFV_0941 or SFV_3656.
- FMN + H+ + NADPH -> Reduced FMN + NADP+ in the cytosol. FMN reductase (EC 1.5.1.-, 1.5.1.38, 1.5.1.39), encoded by SFV_3656 or SFV_0941 or (SFV_2742 and SFV_2741).
- 2,3-dihydroxybenzoylserine + H2O -> 2,3-Dihydroxybenzoate + L-Serine in the cytosol. 2,3-dihydroxybenzoylserine hydrolase, no gene assigned.
- 2,3-Dihydro-2,3-dihydroxybenzoate + NAD+ <-> 2,3-Dihydroxybenzoate + H+ + NADH in the cytosol. 2,3-dihydro-2,3-dihydroxybenzoate dehydrogenase (EC 1.3.1.28), encoded by SFV_0544.
- 2,3-Dihydroxybenzoate + ATP + H+ -> (2,3-Dihydroxybenzoyl)adenylate + Diphosphate in the cytosol. 2,3-dihydroxybenzoate adenylate synthase (EC 2.7.7.58), encoded by SFV_0542.
- 3 (2,3-Dihydroxybenzoyl)adenylate + 3 L-seryl-AMP -> 6 AMP + Enterochelin + 9 H+ in the cytosol. enterochelin synthase, encoded by SFV_0528.
- ATP + H+ + L-Serine <-> Diphosphate + L-seryl-AMP in the cytosol. (L-seryl)adenylate synthase, encoded by SFV_0532.
- ATP + 1-deoxy-D-xylulose -> ADP + 1-deoxy-D-xylulose 5-phosphate + H+ in the cytosol. 1-Deoxy-D-xylulose kinase (EC 2.7.1), encoded by SFV_3976.
- D-Erythrose 4-phosphate + H2O + NAD+ <-> 4-Phospho-D-erythronate + 2 H+ + NADH in the cytosol. Erythrose 4-phosphate dehydrogenase (EC 1.2.1.72), encoded by SFV_2973 or SFV_1436.
- 4-Phospho-D-erythronate + NAD+ <-> H+ + NADH + 2-Oxo-3-hydroxy-4-phosphobutanoate in the cytosol. Erythronate 4-phosphate (4per) dehydrogenase (EC 1.1.1.290), encoded by SFV_2389.
- FAD + H+ + NADH -> FADH2 + NAD+ in the cytosol. FAD reductase (EC 1.5.1.36, 1.5.1.37, 1.5.1.45), encoded by SFV_3656.
- FAD + H+ + NADPH -> FADH2 + NADP+ in the cytosol. FAD reductase (EC 1.5.1.30, 1.5.1.45), encoded by SFV_2742 and SFV_2741.
- ATP + GDP -> AMP + H+ + Guanosine 3',5'-bis(diphosphate) in the cytosol. GDP diphosphokinase (EC 2.7.6.5), encoded by SFV_2673 or SFV_3879.
- H2O + Guanosine 3',5'-bis(diphosphate) -> GDP + Diphosphate in the cytosol. guanosine-3',5'-bis(diphosphate) 3'-diphosphatase (EC 3.1.7.2), encoded by SFV_3879.
- Reduced glutathione + H2O -> Cys-Gly + L-Glutamate in the periplasm. glutathione hydralase (periplasmic) (EC 3.4.19, 3.4.19.13), encoded by SFV_3450.
- GTP + H2O -> 2-Amino-4-hydroxy-6-(erythro-1,2,3-trihydroxypropyl)dihydropteridine triphosphate + Formate + H+ in the cytosol. GTP cyclohydrolase I (EC 3.5.4.16), encoded by SFV_2228.
- 2-Amino-4-hydroxy-6-(erythro-1,2,3-trihydroxypropyl)dihydropteridine triphosphate + H2O -> Acetaldehyde + 6-carboxy-5,6,7,8-tetrahydropterin + H+ + Inorganic triphosphate in the cytosol. 6-carboxy-5,6,7,8-tetrahydropterin synthase (EC 4.1.2.50), encoded by SFV_2740.
- 6-carboxy-5,6,7,8-tetrahydropterin + H+ -> 7-deaza-7-carboxyguanine + Ammonium in the cytosol. 7-deaza-7-carboxyguanine synthase (EC 4.3.99.3), no gene assigned.
- ATP + 7-deaza-7-carboxyguanine + Ammonium -> ADP + H2O + H+ + Phosphate + 7-cyano-7-carbaguanine in the cytosol. 7-cyano-7-carbaguanine synthase (EC 6.3.4.20), encoded by SFV_0418.
- 3 H+ + 2 NADPH + 7-cyano-7-carbaguanine -> 2 NADP+ + 7-aminomethyl-7-deazaguanine in the cytosol. 7-cyano-7-deazaguanine reductase (EC 1.7.1.13), encoded by SFV_2663.
- 2-Amino-4-hydroxy-6-(erythro-1,2,3-trihydroxypropyl)dihydropteridine triphosphate <-> dihydromonapterin-triphosphate in the cytosol. dihydroneopterin triphosphate 2'-epimerase (EC 5.1.99.), encoded by SFV_2370.
- 2-Amino-4-hydroxy-6-(erythro-1,2,3-trihydroxypropyl)dihydropteridine triphosphate + H2O -> Dihydroneopterin monophosphate + H+ + Diphosphate in the cytosol. Dihydroneopterin triphosphate pyrophosphatase (EC 3.6.1.67), encoded by SFV_0092 or SFV_1867.
- Dihydroneopterin monophosphate + H2O -> Dihydroneopterin + Phosphate in the cytosol. Dihydroneopterin monophosphate dephosphorylase (EC 3.6.1, 3.6.1.-), no gene assigned.
- Dihydroneopterin <-> 6-hydroxymethyl dihydropterin + Glycolaldehyde in the cytosol. dihydroneopterin aldolase reversible (EC 4.1.2.25), encoded by SFV_3098.
- 6-hydroxymethyl dihydropterin + ATP -> 6-hydroxymethyl-dihydropterin pyrophosphate + AMP + H+ in the cytosol. 6-hydroxymethyl-dihydropterin pyrophosphokinase (EC 2.7.6.3), encoded by SFV_0127.
- Dihydroneopterin <-> Dihydromonapterin in the cytosol. Dihydroneopterin epimerase, encoded by SFV_3098.
- Dihydromonapterin + H+ + NADPH -> NADP+ + Tetrahydromonapterin in the cytosol. Dihydromonapterin reductase, encoded by SFV_1621.
- GTP + 3 H2O -> 2,5-Diamino-6-(ribosylamino)-4-(3H)-pyrimidinone 5'-phosphate + Formate + 2 H+ + Diphosphate in the cytosol. GTP cyclohydrolase II (25drapp) (EC 3.5.4.25), encoded by SFV_1290.
- 2,5-Diamino-6-(ribosylamino)-4-(3H)-pyrimidinone 5'-phosphate + H2O + H+ -> 5-Amino-6-(5'-phosphoribosylamino)uracil + Ammonium in the cytosol. diaminohydroxyphosphoribosylaminopryrimidine deaminase (25drapp) (EC 3.5.4.26), encoded by SFV_0379.
- 5-Amino-6-(5'-phosphoribosylamino)uracil + H+ + NADPH -> 5-Amino-6-(5'-phosphoribitylamino)uracil + NADP+ in the cytosol. 5-amino-6-(5-phosphoribosylamino)uracil reductase (EC 1.1.1.193), encoded by SFV_0379.
- 5-Amino-6-(5'-phosphoribitylamino)uracil + H2O -> 4-(1-D-Ribitylamino)-5-aminouracil + Phosphate in the cytosol. pyrimidine phosphatase (EC 3.1.3.-, 3.1.3.104), no gene assigned.
- ATP + GTP -> AMP + Guanosine 3'-diphosphate 5'-triphosphate + H+ in the cytosol. GTP diphosphokinase (EC 2.7.6.5), encoded by SFV_2673.
- Guanosine 3'-diphosphate 5'-triphosphate + H2O -> GTP + Diphosphate in the cytosol. guanosine 3'-diphosphate 5'-triphosphate 3'-diphosphatase (EC 3.1.7.2), encoded by SFV_3879.
- Guanosine 3'-diphosphate 5'-triphosphate + H2O -> H+ + Phosphate + Guanosine 3',5'-bis(diphosphate) in the cytosol. guanosine-5'-triphosphate,3'-diphosphate diphosphatase (EC 3.6.1.11, 3.6.1.40), encoded by SFV_3725.
- 4-Methyl-5-(2-hydroxyethyl)-thiazole + ATP -> 4-Methyl-5-(2-phosphoethyl)-thiazole + ADP + H+ in the cytosol. hydroxyethylthiazole kinase (EC 2.7.1.50), encoded by SFV_2159.
- 4-Amino-5-hydroxymethyl-2-methylpyrimidine + ATP -> 4-Amino-2-methyl-5-phosphomethylpyrimidine + ADP + H+ in the cytosol. hydroxymethylpyrimidine kinase (ATP) (EC 2.7.1.49), encoded by SFV_2158 or SFV_2470.
- chorismate <-> Isochorismate in the cytosol. isochorismate synthase (EC 5.4.4.2), encoded by SFV_2336.
- H2O + Isochorismate -> 2,3-Dihydro-2,3-dihydroxybenzoate + Pyruvate in the cytosol. isochorismatase (EC 3.3.2.1), encoded by SFV_0543.
- H+ + Octanoyl-ACP (n-C8:0ACP) -> acyl carrier protein + octanoate (protein bound) in the cytosol. Lipoyl(octanoyl) transferase, encoded by SFV_0696.
- S-Adenosyl-L-methionine + Malonyl-CoA -> S-Adenosyl-L-homocysteine + malonyl-CoA methyl ester in the cytosol. Malonyl-CoA methyltransferase, encoded by SFV_0760.
- H+ + Malonyl-[acyl-carrier protein] + malonyl-CoA methyl ester -> CO2 + CoA + 3-Oxo-glutaryl-[acyl-carrier protein] methyl ester in the cytosol. 3-Oxo-glutaryl-[ACP] methyl ester synthase, encoded by SFV_1111.
- H+ + NADPH + 3-Oxo-glutaryl-[acyl-carrier protein] methyl ester -> 3-Hydroxyglutaryl-[acyl-carrier protein] methyl ester + NADP+ in the cytosol. 3-Oxo-glutaryl-[ACP] methyl ester reductase, encoded by SFV_1113.
- 3-Hydroxyglutaryl-[acyl-carrier protein] methyl ester -> Enoylglutaryl-[acyl-carrier protein] methyl ester + H2O in the cytosol. 3-Oxo-glutaryl-[ACP] methyl ester dehydratase (EC 4.2.1.59), encoded by SFV_0163.
- Enoylglutaryl-[acyl-carrier protein] methyl ester + H+ + NADPH -> Glutaryl-[acyl-carrier protein] methyl ester + NADP+ in the cytosol. Enoylglutaryl-[ACP] methyl ester reductase (EC 1.3.1.10), encoded by SFV_1302.
- Glutaryl-[acyl-carrier protein] methyl ester + H+ + Malonyl-[acyl-carrier protein] -> acyl carrier protein + CO2 + 3-Oxo-pimeloyl-[acyl-carrier protein] methyl ester in the cytosol. 3-Oxo-pimeloyl-[ACP] methyl ester synthase, encoded by SFV_2392.
- H+ + NADPH + 3-Oxo-pimeloyl-[acyl-carrier protein] methyl ester -> 3-Hydroxypimeloyl-[acyl-carrier protein] methyl ester + NADP+ in the cytosol. 3-Oxo-pimeloyl-[ACP] methyl ester reductase, encoded by SFV_1113.
- 3-Hydroxypimeloyl-[acyl-carrier protein] methyl ester -> Enoylpimeloyl-[acyl-carrier protein] methyl ester + H2O in the cytosol. 3-Oxo-pimeloyl-[ACP] methyl ester dehydratase (EC 4.2.1.59), encoded by SFV_0163.
- Enoylpimeloyl-[acyl-carrier protein] methyl ester + H+ + NADPH -> NADP+ + Pimeloyl-[acyl-carrier protein] methyl ester in the cytosol. Enoylpimeloyl-[ACP] methyl ester reductase (EC 1.3.1.10), encoded by SFV_1302.
- H2O + Pimeloyl-[acyl-carrier protein] methyl ester -> Methanol + Pimeloyl-[acyl-carrier protein] in the cytosol. Pimeloyl-[ACP] methyl ester esterase (EC 3.1.1.85), encoded by SFV_3420.
- 3-Methyl-2-oxobutanoate + H2O + 5,10-Methylenetetrahydrofolate -> 2-Dehydropantoate + 5,6,7,8-Tetrahydrofolate in the cytosol. 3-methyl-2-oxobutanoate hydroxymethyltransferase (EC 2.1.2.11), encoded by SFV_0124.
- 2-Dehydropantoate + H+ + NADPH -> NADP+ + (R)-Pantoate in the cytosol. 2-dehydropantoate 2-reductase (EC 1.1.1.169), encoded by SFV_0390 or SFV_3729.
- H2O + NAD+ -> AMP + 2 H+ + NMN in the cytosol. NAD diphosphatase (EC 3.6.1.22, 3.6.1.9), encoded by SFV_4068 or SFV_2463.
- ATP + H+ + NMN -> NAD+ + Diphosphate in the cytosol. nicotinamide-nucleotide adenylyltransferase (EC 2.7.7.1, 2.7.7.18), encoded by SFV_4424 or SFV_0687.
- H2O + NMN -> Ammonium + Nicotinate D-ribonucleotide in the cytosol. nicotinamide-nucleotide amidase (EC 3.5.1.42), no gene assigned.
- 5,6-Dimethylbenzimidazole + Nicotinate D-ribonucleotide -> N1-(5-Phospho-alpha-D-ribosyl)-5,6-dimethylbenzimidazole + H+ + Nicotinate in the cytosol. Nicotinate-nucleotide dimethylbenzimidazole phosphoribosyltransferase (EC 2.4.2.21), encoded by SFV_2063.
- N1-(5-Phospho-alpha-D-ribosyl)-5,6-dimethylbenzimidazole + H2O -> Phosphate + N1-(alpha-D-ribosyl)-5,6-dimethylbenzimidazole in the cytosol. alpha-ribazole 5-phosphate phosphatase (EC 3.1.3.73), encoded by SFV_0688.
- ATP + H2O + Nicotinate + 5-Phospho-alpha-D-ribose 1-diphosphate -> ADP + Nicotinate D-ribonucleotide + Phosphate + Diphosphate in the cytosol. nicotinic acid mononucleotide pyrophosphorylase (EC 6.3.4.21), encoded by SFV_0933.
- H2O + NMN -> H+ + Nicotinamide + alpha-D-Ribose 5-phosphate in the cytosol. NMN nucleosidase (EC 3.2.2.14), no gene assigned.
- H2O + Nicotinamide -> Nicotinate + Ammonium in the cytosol. nicotinamidase (EC 3.5.1.19), encoded by SFV_1449.
- ATP + NAD+ -> ADP + H+ + NADP+ in the cytosol. NAD kinase (EC 2.7.1.23), encoded by SFV_2856.
- H2O + NAD+ -> ADPribose + H+ + Nicotinamide in the cytosol. NAD nucleosidase (EC 3.2.2.5, 3.2.2.6, 3.5.1.-), no gene assigned.
- H2O + NADP+ -> NAD+ + Phosphate in the cytosol. NADP phosphatase (EC 3.1.3.-, 3.1.3.1, 3.1.3.2), no gene assigned.
- ATP + Deamino-NAD+ + Ammonium -> AMP + H+ + NAD+ + Diphosphate in the cytosol. NAD synthase (nh3) (EC 6.3.1.5, 6.3.5.1), encoded by SFV_1480.
- Dihydroxyacetone phosphate + Iminoaspartate -> 2 H2O + Phosphate + Quinolinate in the cytosol. quinolinate synthase (EC 2.5.1.72), encoded by SFV_0590.
- 2 H+ + 5-Phospho-alpha-D-ribose 1-diphosphate + Quinolinate -> CO2 + Nicotinate D-ribonucleotide + Diphosphate in the cytosol. nicotinate-nucleotide diphosphorylase (carboxylating) (EC 2.4.2.19), encoded by SFV_0100.
- S-Formylglutathione + H2O -> Formate + Reduced glutathione + H+ in the cytosol. S-Formylglutathione hydralase (EC 3.1.2.12), encoded by SFV_2229.
- ATP + Thiamin -> ADP + H+ + Thiamin monophosphate in the cytosol. thiamine kinase (EC 2.7.1.89), encoded by SFV_1126.
- S-Adenosyl-L-methionine + NADPH + L-Tyrosine -> p-Cresol + 5'-Deoxyadenosine + dehydroglycine + H+ + L-Methionine + NADP+ in the cytosol. tyrosine lyase (EC 4.1.99.19), encoded by SFV_4063.
- H2O + NMN -> Phosphate + N-Ribosylnicotinamide in the extracellular space. nmn hydrolysis (EC 3.1.3.-, 3.1.3.5), encoded by SFV_2740.
- ATP + N-Ribosylnicotinamide -> ADP + H+ + NMN in the cytosol. ribosylnicotinamide kinase (EC 2.7.1.22), encoded by SFV_4424.
- 2-Demethylmenaquinone 8 + S-Adenosyl-L-methionine -> S-Adenosyl-L-homocysteine + H+ + Menaquinone 8 in the cytosol. S-adenosylmethione:2-demethylmenaquinone methyltransferase, encoded by SFV_3665.

Subsystem: Cofactor and Prosthetic Group Biosynthesis